AGORA2 Escherichia coli P0304777 13: Vitamin B6 metabolism
Organism: Escherichia coli P0304777 13
14 reactions and 14 genes.

- D-Erythrose 4-phosphate + H2O + NAD+ <-> 4-Phospho-D-erythronate + 2 H+ + NADH in the cytosol. Erythrose 4-phosphate dehydrogenase (EC 1.2.1.72), encoded by 1116174.3.1537.peg.
- 4-Phospho-D-erythronate + NAD+ <-> H+ + NADH + 2-Oxo-3-hydroxy-4-phosphobutanoate in the cytosol. Erythronate 4-phosphate (4per) dehydrogenase (EC 1.1.1.290), encoded by 1116174.3.1170_4.peg or 1116174.3.2492_3.peg.
- L-glutamate + 2-Oxo-3-hydroxy-4-phosphobutanoate <-> 2-Oxoglutarate + O-Phospho-4-hydroxy-L-threonine in the cytosol. O-Phospho-4-hydroxy-L-threonine:2-oxoglutarate aminotransferase (EC 2.6.1.52), encoded by 1116174.3.992.peg.
- H2O + O-Phospho-4-hydroxy-L-threonine -> 4-Hydroxy-L-threonine + phosphate in the cytosol. 4-Hydroxy-L-threonine synthase (EC 4.2.3.1), encoded by ECP030477713_RS24150.
- NAD+ + O-Phospho-4-hydroxy-L-threonine <-> 2-Amino-3-oxo-4-phosphonooxybutyrate + H+ + NADH in the cytosol. NAD-dependent threonine 4-phosphate dehydrogenase (EC 1.1.1.262), encoded by 1116174.3.48_6.peg.
- 2-Amino-3-oxo-4-phosphonooxybutyrate + H+ -> 3-Amino-2-oxopropyl phosphate + CO2 in the cytosol. 4-hydroxythreonine-4-phosphate dehydrogenase (EC 1.1.1.262), no gene assigned.
- 3-Amino-2-oxopropyl phosphate + 1-deoxy-D-xylulose 5-phosphate -> 2 H2O + H+ + Pyridoxine 5-phosphate + phosphate in the cytosol. pyridoxine 5-phosphate synthase (EC 2.6.99.2), encoded by 1116174.3.2721.peg.
- O2 + Pyridoxine 5-phosphate -> Hydrogen peroxide + Pyridoxal 5-phosphate in the cytosol. Pyridoxine 5-Phosphate Oxidase (EC 1.4.3.5), encoded by 1116174.3.1731.peg.
- H2O + Pyridoxal 5-phosphate -> phosphate + Pyridoxal in the cytosol. Pyridoxal 5-Phosphate Phosphatase (EC 3.1.3.74), encoded by 1116174.3.759_16.peg.
- ATP + Pyridoxal -> ADP + H+ + Pyridoxal 5-phosphate in the cytosol. Pyridoxal Kinase (EC 2.7.1.35), encoded by 1116174.3.1729_11.peg or 1116174.3.2575_11.peg.
- NAD+ + Pyridoxine 5-phosphate -> H+ + NADH + Pyridoxal 5-phosphate in the cytosol. pyridoxine 5-phosphate oxidase (anaerboic (EC 1.4.3.5), no gene assigned.
- ATP + Pyridoxamine -> ADP + H+ + Pyridoxamine 5-phosphate in the cytosol. Pyridoxamine Kinase (EC 2.7.1.35), encoded by ECP030477713_RS13105 or ECP030477713_RS08835.
- H2O + O2 + Pyridoxamine 5-phosphate -> Hydrogen peroxide + Ammonium + Pyridoxal 5-phosphate in the cytosol. Pyridoxamine 5-Phosphate Oxidase (EC 1.4.3.5), encoded by ECP030477713_RS08845.
- ATP + Pyridoxine -> ADP + H+ + Pyridoxine 5-phosphate in the cytosol. Pyridoxine Kinase (EC 2.7.1.35), encoded by ECP030477713_RS13105 or ECP030477713_RS08835.

Genes: ECP030477713_RS24150, 1116174.3.1537.peg, 1116174.3.992.peg, 1116174.3.1731.peg, 1116174.3.2721.peg, 1116174.3.1170_4.peg, 1116174.3.2492_3.peg, 1116174.3.48_6.peg, ECP030477713_RS08845, ECP030477713_RS13105, ECP030477713_RS08835, 1116174.3.1729_11.peg, 1116174.3.2575_11.peg, 1116174.3.759_16.peg